Pathway: Metabolic pathways - Streptococcus pantholopis (part 3 of 4)
KEGG pathway spat01100
Organism: Streptococcus pantholopis (Prokaryotes > Bacteria > Bacilli > Streptococcus)
Projected from a reference pathway through KEGG orthologs, so not all of it need apply to this organism.

Further reactions:
- 2-Phosphoglycolate <=> Glycolate. 2-Phosphoglycolate + H2O <=> Glycolate + Orthophosphate (R01334, EC 3.1.3.18). Catalysed by phosphoglycolate phosphatase: A0O21_09525.
- Glycine <=> Ammonia. Glycine + Tetrahydrofolate + NAD+ <=> 5,10-Methylenetetrahydrofolate + Ammonia + CO2 + NADH + H+ (R01221, EC 1.4.1.27). Catalysed by dihydrolipoyl dehydrogenase: A0O21_05740.
- Uridine <=> alpha-D-Ribose 1-phosphate. Uridine + Orthophosphate <=> Uracil + alpha-D-Ribose 1-phosphate (R01876, EC 2.4.2.2). Catalysed by pyrimidine-nucleoside phosphorylase: deoA (A0O21_04730).
- 5-Amino-6-(5'-phospho-D-ribitylamino)uracil <=> 5-Amino-6-(1-D-ribitylamino)uracil. 5-Amino-6-(5'-phospho-D-ribitylamino)uracil + H2O <=> 5-Amino-6-(1-D-ribitylamino)uracil + Orthophosphate (R07280, EC 3.1.3.104). Catalysed by FMN hydrolase / 5-amino-6-(5-phospho-D-ribitylamino)uracil phosphatase: A0O21_04235; 5-amino-6-(5-phospho-D-ribitylamino)uracil phosphatase: A0O21_07395.
- Riboflavin <=> FMN. ATP + Riboflavin <=> ADP + FMN (R00549, EC 2.7.1.26). Catalysed by riboflavin kinase / FMN adenylyltransferase: A0O21_04815.
- FMN <=> FAD. ATP + FMN <=> Diphosphate + FAD (R00161, EC 2.7.7.2). Catalysed by riboflavin kinase / FMN adenylyltransferase: A0O21_04815.
- Adenylyl-[sulfur-carrier protein] <=> Thiocarboxy-[sulfur-carrier protein]. [Enzyme]-S-sulfanylcysteine + Adenylyl-[sulfur-carrier protein] + Reduced acceptor <=> AMP + Thiocarboxy-[sulfur-carrier protein] + [Enzyme]-cysteine + Acceptor (R07461, EC 2.8.1.4). Catalysed by tRNA uracil 4-sulfurtransferase: A0O21_01930.
- Xylitol <=> D-Xylulose. Xylitol + NAD+ <=> D-Xylulose + NADH + H+ (R01896, EC 1.1.1.14). Catalysed by L-iditol 2-dehydrogenase: A0O21_08270.
- Nicotinate D-ribonucleotide <=> Deamino-NAD+. ATP + Nicotinate D-ribonucleotide <=> Diphosphate + Deamino-NAD+ (R03005, EC 2.7.7.18). Catalysed by nicotinate-nucleotide adenylyltransferase: nadD (A0O21_01035).
- Deamino-NAD+ <=> NAD+. ATP + Deamino-NAD+ + Ammonia <=> AMP + Diphosphate + NAD+ (R00189, EC 6.3.1.5). Catalysed by NAD+ synthase: A0O21_07295.
- L-Leucine <=> 4-Methyl-2-oxopentanoate. L-Leucine + 2-Oxoglutarate <=> 4-Methyl-2-oxopentanoate + L-Glutamate (R01090, EC 2.6.1.42). Catalysed by branched-chain amino acid aminotransferase: A0O21_05065.
- Enzyme N6-(dihydrolipoyl)lysine <=> Enzyme N6-(lipoyl)lysine. Enzyme N6-(dihydrolipoyl)lysine + NAD+ <=> Enzyme N6-(lipoyl)lysine + NADH + H+ (R07618, EC 1.8.1.4). Catalysed by dihydrolipoyl dehydrogenase: A0O21_05740.
- D-Fructose 6-phosphate <=> D-Mannose 6-phosphate. D-Mannose 6-phosphate <=> D-Fructose 6-phosphate (R00772, EC 5.3.1.8). Catalysed by mannose-6-phosphate isomerase: A0O21_00880.
- 4-(Cytidine 5'-diphospho)-2-C-methyl-D-erythritol <=> 2-Phospho-4-(cytidine 5'-diphospho)-2-C-methyl-D-erythritol. 4-(Cytidine 5'-diphospho)-2-C-methyl-D-erythritol + ATP <=> 2-Phospho-4-(cytidine 5'-diphospho)-2-C-methyl-D-erythritol + ADP (R05634, EC 2.7.1.148). Catalysed by 4-diphosphocytidyl-2-C-methyl-D-erythritol kinase: ipk (A0O21_10295).
- Pyruvate <=> L-Alanine. L-Alanine + 2-Oxoglutarate <=> Pyruvate + L-Glutamate (R00258, EC 2.6.1.2). Catalysed by alanine-synthesizing transaminase: A0O21_00955.
- Anthraniloyl-CoA <=> 2-Methylquinolin-4-ol. Anthraniloyl-CoA + 2 Malonyl-CoA <=> 2-Methylquinolin-4-ol + 3 CO2 + 3 CoA (R12049, EC 2.3.1.-). Catalysed by acyl carrier protein: A0O21_06455, A0O21_07490, A0O21_09885.
- Indoleglycerol phosphate <=> Indole. Indoleglycerol phosphate <=> Indole + D-Glyceraldehyde 3-phosphate (R02340, EC 4.2.1.20). Catalysed by tryptophan synthase alpha chain: A0O21_06795; tryptophan synthase beta chain: A0O21_06800.
- 2-Oxo-3-hydroxy-4-phosphobutanoate <=> O-Phospho-4-hydroxy-L-threonine. O-Phospho-4-hydroxy-L-threonine + 2-Oxoglutarate <=> 2-Oxo-3-hydroxy-4-phosphobutanoate + L-Glutamate (R05085, EC 2.6.1.52). Catalysed by phosphoserine aminotransferase: A0O21_01830.
- D-Galactonate <=> 2-Dehydro-3-deoxy-D-galactonate. D-Galactonate <=> 2-Dehydro-3-deoxy-D-galactonate + H2O (R03033, EC 4.2.1.6). Catalysed by galactonate dehydratase: A0O21_05530.
- D-Glyceraldehyde 3-phosphate <=> 3-Phospho-D-glycerate. D-Glyceraldehyde 3-phosphate + NADP+ + H2O <=> 3-Phospho-D-glycerate + NADPH + H+ (R01058, EC 1.2.1.9). Catalysed by glyceraldehyde-3-phosphate dehydrogenase (NADP+): A0O21_06245.
- Thiamin monophosphate <=> Thiamine. Thiamin monophosphate + H2O <=> Thiamine + Orthophosphate (R02135, EC 3.1.3.100). Catalysed by ribosome biogenesis GTPase / thiamine phosphate phosphatase: A0O21_08645.
- Thiamine <=> Thiamin diphosphate. ATP + Thiamine <=> AMP + Thiamin diphosphate (R00619, EC 2.7.6.2). Catalysed by thiamine pyrophosphokinase: A0O21_08635.
- L-Threonine <=> 2-Oxobutanoate. L-Threonine <=> 2-Oxobutanoate + Ammonia (R00996, EC 4.3.1.19). Catalysed by threonine dehydratase: A0O21_07750.
- Ammonia <=> L-Glutamine. ATP + L-Glutamate + Ammonia <=> ADP + Orthophosphate + L-Glutamine (R00253, EC 6.3.1.2). Catalysed by glutamine synthetase: A0O21_08580.
- L-Aspartate <=> beta-Alanine. L-Aspartate <=> beta-Alanine + CO2 (R00489, EC 4.1.1.15). Catalysed by glutamate decarboxylase: A0O21_01275.
- L-Serine <=> Pyruvate. L-Serine <=> Pyruvate + Ammonia (R00220, EC 4.3.1.19). Catalysed by threonine dehydratase: A0O21_07750.
- L-Glutamate + L-Cysteine <=> gamma-L-Glutamyl-L-cysteine. ATP + L-Glutamate + L-Cysteine <=> ADP + Orthophosphate + gamma-L-Glutamyl-L-cysteine (R00894, EC 6.3.2.2). Catalysed by glutamate---cysteine ligase: A0O21_08300.
- Decaprenol phosphate + UDP-N-acetyl-D-glucosamine <=> GlcNAc-pyrophosphoryldecaprenol. UDP-N-acetyl-D-glucosamine + Decaprenol phosphate <=> UMP + GlcNAc-pyrophosphoryldecaprenol (R12075, EC 2.7.8.35). Catalysed by UDP-GlcNAc:undecaprenyl-phosphate/decaprenyl-phosphate GlcNAc-1-phosphate transferase: A0O21_07660.
- 1D-myo-Inositol 3-phosphate <=> myo-Inositol. 1D-myo-Inositol 3-phosphate + H2O <=> myo-Inositol + Orthophosphate (R01187, EC 3.1.3.25). Catalysed by myo-inositol-1(or 4)-monophosphatase: A0O21_04800.
- D-arabino-Hex-3-ulose 6-phosphate <=> D-Fructose 6-phosphate (R05339, EC 5.3.1.27). Catalysed by 6-phospho-3-hexuloisomerase: A0O21_08520.
- Dihydrolipoylprotein <=> Lipoylprotein. Dihydrolipoylprotein + NAD+ <=> Lipoylprotein + NADH + H+ (R03815, EC 1.8.1.4). Catalysed by dihydrolipoyl dehydrogenase: A0O21_05740.
- D-Galactose <=> alpha-D-Galactose (R10619, EC 5.1.3.3). Catalysed by aldose 1-epimerase: A0O21_08715.
- 1-Acyl-sn-glycerol 3-phosphate <=> Phosphatidate. Phosphatidate + CoA <=> 1-Acyl-sn-glycerol 3-phosphate + Acyl-CoA (R02241, EC 2.3.1.51). Catalysed by 1-acyl-sn-glycerol-3-phosphate acyltransferase: A0O21_06525.
- (S)-1-Pyrroline-5-carboxylate <=> L-Proline. L-Proline + NAD+ <=> (S)-1-Pyrroline-5-carboxylate + NADH + H+ (R01248, EC 1.5.1.2). Catalysed by pyrroline-5-carboxylate reductase: A0O21_10390.
- alpha-D-Glucose 6-phosphate <=> D-Glucose 1-phosphate. D-Glucose 1-phosphate <=> alpha-D-Glucose 6-phosphate (R00959, EC 5.4.2.2). Catalysed by phosphoglucomutase: A0O21_04420.
- Phosphatidate <=> CDP-diacylglycerol. CTP + Phosphatidate <=> Diphosphate + CDP-diacylglycerol (R01799, EC 2.7.7.41). Catalysed by phosphatidate cytidylyltransferase: A0O21_08070.
- L-Ornithine <=> D-Ornithine (R00672, EC 5.1.1.10). Catalysed by amino-acid racemase: A0O21_10005.
- L-Arogenate <=> L-Phenylalanine. L-Arogenate <=> L-Phenylalanine + H2O + CO2 (R00691, EC 4.2.1.51). Catalysed by prephenate dehydratase: A0O21_03210.
- N-Acylsphingosine <=> Glucosylceramide. UDP-glucose + N-Acylsphingosine <=> UDP + Glucosylceramide (R01497, EC 2.4.1.80). Catalysed by ceramide glucosyltransferase: A0O21_01645.
- UDP-N-acetyl-alpha-D-glucosamine <=> UDP-N-acetyl-D-mannosamine (R00420, EC 5.1.3.14). Catalysed by UDP-N-acetylglucosamine 2-epimerase (non-hydrolysing): A0O21_03000.
- D-Ribose 5-phosphate <=> 5-Phospho-alpha-D-ribose 1-diphosphate. ATP + D-Ribose 5-phosphate <=> AMP + 5-Phospho-alpha-D-ribose 1-diphosphate (R01049, EC 2.7.6.1). Catalysed by ribose-phosphate pyrophosphokinase: A0O21_04290, A0O21_09865.
- 2-Oxoadipate <=> Glutaryl-CoA. 2-Oxoadipate + CoA + NAD+ <=> Glutaryl-CoA + CO2 + NADH + H+ (R01933, EC 1.2.1.-). Catalysed by dihydrolipoyl dehydrogenase: A0O21_05740.
- Malonyl-[acyl-carrier protein] + Hexadecanoyl-[acp] <=> 3-Oxostearoyl-[acp]. Hexadecanoyl-[acp] + Malonyl-[acyl-carrier protein] <=> 3-Oxostearoyl-[acp] + Acyl-carrier protein + CO2 (R07762, EC 2.3.1.179). Catalysed by 3-oxoacyl-[acyl-carrier-protein] synthase II: A0O21_07470.
- 3-Oxostearoyl-[acp] <=> (3R)-3-Hydroxyoctadecanoyl-[acyl-carrier protein]. 3-Oxostearoyl-[acp] + NADPH + H+ <=> (3R)-3-Hydroxyoctadecanoyl-[acyl-carrier protein] + NADP+ (R07763, EC 1.1.1.100). Catalysed by 3-oxoacyl-[acyl-carrier protein] reductase: fabG, A0O21_07475.
- (3R)-3-Hydroxyoctadecanoyl-[acyl-carrier protein] <=> (2E)-Octadecenoyl-[acp]. (3R)-3-Hydroxyoctadecanoyl-[acyl-carrier protein] <=> (2E)-Octadecenoyl-[acp] + H2O (R07764, EC 2.3.1.-, 4.2.1.-). Catalysed by 3-hydroxyacyl-[acyl-carrier-protein] dehydratase: A0O21_07460.
- (2E)-Octadecenoyl-[acp] <=> Octadecanoyl-[acyl-carrier protein]. (2E)-Octadecenoyl-[acp] + NADH + H+ <=> Octadecanoyl-[acyl-carrier protein] + NAD+ (R07765, EC 1.3.1.9). Catalysed by enoyl-[acyl-carrier protein] reductase II: A0O21_03300, A0O21_06485, A0O21_07485.
- Octanoic acid <=> [Lipoyl-carrier protein E2]-N6-octanoyl-L-lysine. ATP + Octanoic acid + Lipoyl-carrier protein E2 <=> [Lipoyl-carrier protein E2]-N6-octanoyl-L-lysine + AMP + Diphosphate (R12429, EC 6.3.1.20). Catalysed by lipoate---protein ligase: A0O21_05735.
- Retinol <=> Retinal. Retinol + NAD+ <=> Retinal + NADH + H+ (R02124, EC 1.1.1.1). Catalysed by S-(hydroxymethyl)glutathione dehydrogenase / alcohol dehydrogenase: A0O21_10330.
- CoA <=> Acyl-carrier protein. CoA + Apo-[acyl-carrier protein] <=> Adenosine 3',5'-bisphosphate + Acyl-carrier protein (R01625, EC 2.7.8.7, 2.7.8.-). Catalysed by holo-[acyl-carrier protein] synthase: A0O21_00920; 4'-phosphopantetheinyl transferase: A0O21_08995.
- Propanoyl-CoA <=> Propanoyl phosphate. Propanoyl-CoA + Orthophosphate <=> Propanoyl phosphate + CoA (R00921, EC 2.3.1.8). Catalysed by phosphate acetyltransferase: eutD, A0O21_06450.
- L-Glutamate <=> L-Glutamine. L-Glutamine + H2O <=> L-Glutamate + Ammonia (R00256, EC 6.3.5.5). Catalysed by carbamoyl-phosphate synthase large subunit: A0O21_02000; carbamoyl-phosphate synthase small subunit: A0O21_01995.
- 2-Oxoglutaramate <=> 2-Oxoglutarate. 2-Oxoglutaramate + H2O <=> 2-Oxoglutarate + Ammonia (R00269, EC 3.5.1.3). Catalysed by omega-amidase: A0O21_06370.
- L-Glutamate <=> D-Glutamate (R00260, EC 5.1.1.3). Catalysed by glutamate racemase: A0O21_00270.
- Pyridoxine <=> Pyridoxine phosphate. ATP + Pyridoxine <=> ADP + Pyridoxine phosphate (R01909, EC 2.7.1.35). Catalysed by pyridoxine kinase: A0O21_07875.
- Ammonia <=> Carbamoyl phosphate. ATP + Ammonia + HCO3- <=> ADP + Carbamoyl phosphate + H2O (R00150, EC 2.7.2.2). Catalysed by carbamate kinase: A0O21_09210.
- Acetyl phosphate <=> Acetate. Acetyl phosphate + H2O <=> Acetate + Orthophosphate (R00317, EC 3.6.1.7). Catalysed by acylphosphatase: A0O21_00230.
- Pyruvate <=> Acetyl-CoA. Pyruvate + CoA + NAD+ <=> Acetyl-CoA + CO2 + NADH + H+ (R00209, EC 1.2.1.104). Catalysed by pyruvate dehydrogenase E1 component subunit alpha: A0O21_05755; pyruvate dehydrogenase E1 component subunit beta: A0O21_05750; dihydrolipoyl dehydrogenase: A0O21_05740; pyruvate dehydrogenase E2 component (dihydrolipoyllysine-residue acetyltransferase): A0O21_05745.
- Pyruvate <=> Acetyl-CoA. Acetyl-CoA + Formate <=> CoA + Pyruvate (R00212, EC 2.3.1.54). Catalysed by formate C-acetyltransferase: A0O21_00575.
- Pyruvate <=> (S)-Lactate. (S)-Lactate + NAD+ <=> Pyruvate + NADH + H+ (R00703, EC 1.1.1.27). Catalysed by L-lactate dehydrogenase: A0O21_04690.
- Pyruvate <=> L-Cysteine. L-Cysteine + H2O <=> Hydrogen sulfide + Pyruvate + Ammonia (R00782, EC 4.4.1.13). Catalysed by cysteine-S-conjugate beta-lyase: A0O21_01700, A0O21_01775.
- L-Cystine <=> Thiocysteine. L-Cystine + H2O <=> Pyruvate + Ammonia + Thiocysteine (R02408, EC 4.4.1.13). Catalysed by cysteine-S-conjugate beta-lyase: A0O21_01700, A0O21_01775.
- D-Alanine <=> D-Alanyl-D-alanine. ATP + 2 D-Alanine <=> ADP + Orthophosphate + D-Alanyl-D-alanine (R01150, EC 6.3.2.4). Catalysed by D-alanine-D-alanine ligase: A0O21_06555.
- L-Cysteine <=> D-Cysteine (R00903, EC 5.1.1.10). Catalysed by amino-acid racemase: A0O21_10005.
- L-Cysteine + [Enzyme]-cysteine <=> [Enzyme]-S-sulfanylcysteine. [Enzyme]-cysteine + L-Cysteine <=> [Enzyme]-S-sulfanylcysteine + L-Alanine (R07460, EC 2.8.1.7). Catalysed by cysteine desulfurase: A0O21_01925, A0O21_04285.
- 3-Sulfino-L-alanine <=> Hypotaurine. 3-Sulfino-L-alanine <=> Hypotaurine + CO2 (R02466, EC 4.1.1.15). Catalysed by glutamate decarboxylase: A0O21_01275.
- Taurine <=> L-Cysteate. L-Cysteate <=> Taurine + CO2 (R01682, EC 4.1.1.15). Catalysed by glutamate decarboxylase: A0O21_01275.
- Phosphoenolpyruvate <=> Pyruvate. Nucleoside triphosphate + Pyruvate <=> NDP + Phosphoenolpyruvate (R02320, EC 2.7.1.40). Catalysed by pyruvate kinase: A0O21_04995.
- Oxaloacetate <=> Pyruvate. Oxaloacetate + 2 Sodium cation <=> Pyruvate + CO2 + 2 Sodium cation (R12212, EC 7.2.4.2). Catalysed by oxaloacetate decarboxylase (Na+ extruding) subunit alpha: A0O21_06315; carboxybiotin decarboxylase: A0O21_06300.
- 2-Oxoglutarate <=> Succinyl-CoA. 2-Oxoglutarate + CoA + NAD+ <=> Succinyl-CoA + CO2 + NADH + H+ (R08549, EC 1.2.1.105). Catalysed by dihydrolipoyl dehydrogenase: A0O21_05740.
- L-Glutamine <=> D-Glutamine (R00579, EC 5.1.1.10). Catalysed by amino-acid racemase: A0O21_10005.
- GTP <=> Guanosine 3'-diphosphate 5'-triphosphate. ATP + GTP <=> AMP + Guanosine 3'-diphosphate 5'-triphosphate (R00429, EC 2.7.6.5). Catalysed by GTP diphosphokinase / guanosine-3',5'-bis(diphosphate) 3'-diphosphatase: A0O21_09065; GTP pyrophosphokinase: A0O21_03725, A0O21_04300.
- Guanosine 3',5'-bis(diphosphate) <=> GDP. Guanosine 3',5'-bis(diphosphate) + H2O <=> GDP + Diphosphate (R00336, EC 3.1.7.2). Catalysed by GTP diphosphokinase / guanosine-3',5'-bis(diphosphate) 3'-diphosphatase: A0O21_09065.
- GDP <=> GTP. GTP + Pyruvate <=> GDP + Phosphoenolpyruvate (R00430, EC 2.7.1.40). Catalysed by pyruvate kinase: A0O21_04995.
- Guanine <=> GMP. GMP + Diphosphate <=> Guanine + 5-Phospho-alpha-D-ribose 1-diphosphate (R01229, EC 2.4.2.8). Catalysed by hypoxanthine phosphoribosyltransferase: A0O21_09720.
- Xanthine <=> Xanthosine 5'-phosphate. Xanthosine 5'-phosphate + Diphosphate <=> Xanthine + 5-Phospho-alpha-D-ribose 1-diphosphate (R02142, EC 2.4.2.8). Catalysed by hypoxanthine phosphoribosyltransferase: A0O21_09720.
- Xanthosine 5'-phosphate <=> Xanthosine. Xanthosine 5'-phosphate + H2O <=> Xanthosine + Orthophosphate (R02719, EC 3.1.3.5). Catalysed by 2',3'-cyclic-nucleotide 2'-phosphodiesterase / 3'-nucleotidase / 5'-nucleotidase: A0O21_05090.
- Xanthosine <=> Xanthine. Xanthosine + Orthophosphate <=> Xanthine + alpha-D-Ribose 1-phosphate (R02297, EC 2.4.2.1). Catalysed by purine-nucleoside phosphorylase: A0O21_05240; purine-nucleoside phosphorylase: A0O21_05235.
- dGTP <=> dGMP. dGTP + H2O <=> dGMP + Diphosphate (R01855, EC 3.6.1.-). Catalysed by XTP/dITP diphosphohydrolase: A0O21_00275.
- Deoxyguanosine <=> dGMP. dGMP + H2O <=> Deoxyguanosine + Orthophosphate (R01968, EC 3.1.3.5). Catalysed by 2',3'-cyclic-nucleotide 2'-phosphodiesterase / 3'-nucleotidase / 5'-nucleotidase: A0O21_05090.
- Deoxyguanosine <=> Guanine. Deoxyguanosine + Orthophosphate <=> Guanine + 2-Deoxy-D-ribose 1-phosphate (R01969, EC 2.4.2.1). Catalysed by purine-nucleoside phosphorylase: A0O21_05240; purine-nucleoside phosphorylase: A0O21_05235.
- GTP <=> dGTP. GTP + Formate <=> dGTP + CO2 + H2O (R11633, EC 1.1.98.6). Catalysed by ribonucleoside-triphosphate reductase (formate): A0O21_09255.
- Dihydrofolate <=> Folate. Dihydrofolate + NAD+ <=> Folate + NADH + H+ (R02235, EC 1.5.1.3). Catalysed by dihydrofolate reductase: A0O21_03830.
- Folate <=> Tetrahydrofolate. Tetrahydrofolate + 2 NAD+ <=> Folate + 2 NADH + 2 H+ (R00937, EC 1.5.1.3). Catalysed by dihydrofolate reductase: A0O21_03830.
- Folinic acid <=> 5,10-Methenyltetrahydrofolate. ATP + Folinic acid + H+ <=> ADP + Orthophosphate + 5,10-Methenyltetrahydrofolate (R02301, EC 6.3.3.2). Catalysed by 5-formyltetrahydrofolate cyclo-ligase: A0O21_08780.
- Tetrahydrofolate <=> 10-Formyltetrahydrofolate. L-Methionyl-tRNA + 10-Formyltetrahydrofolate <=> Tetrahydrofolate + N-Formylmethionyl-tRNA (R03940, EC 2.1.2.9). Catalysed by methionyl-tRNA formyltransferase: A0O21_07220.
- Tetrahydrofolate <=> 5,10-Methenyltetrahydrofolate. 5'-Phosphoribosylglycinamide + 5,10-Methenyltetrahydrofolate + H2O <=> 5'-Phosphoribosyl-N-formylglycinamide + Tetrahydrofolate (R04326, EC 2.1.2.2). Catalysed by phosphoribosylglycinamide formyltransferase 1: A0O21_09910.
- Folate <=> Tetrahydrofolate. Tetrahydrofolate + 2 NADP+ <=> Folate + 2 NADPH + 2 H+ (R00940, EC 1.5.1.3). Catalysed by dihydrofolate reductase: A0O21_03830.
- Dihydrofolate <=> Folate. Dihydrofolate + NADP+ <=> Folate + NADPH + H+ (R02236, EC 1.5.1.3). Catalysed by dihydrofolate reductase: A0O21_03830.
- L-Methionine <=> Methanethiol. O-Acetyl-L-homoserine + Methanethiol <=> L-Methionine + Acetate (R00651, EC 2.5.1.49). Catalysed by O-acetylhomoserine (thiol)-lyase: A0O21_04915.
- Adenosine <=> Adenine. Adenosine + Orthophosphate <=> Adenine + alpha-D-Ribose 1-phosphate (R01561, EC 2.4.2.1). Catalysed by purine-nucleoside phosphorylase: A0O21_05240; purine-nucleoside phosphorylase: A0O21_05235.
- AMP <=> Adenine. AMP + Diphosphate <=> Adenine + 5-Phospho-alpha-D-ribose 1-diphosphate (R00190, EC 2.4.2.7). Catalysed by adenine phosphoribosyltransferase: A0O21_05905.
- dATP <=> dADP. dATP + Pyruvate <=> dADP + Phosphoenolpyruvate (R01138, EC 2.7.1.40). Catalysed by pyruvate kinase: A0O21_04995.
- dADP <=> dAMP. ATP + dAMP <=> ADP + dADP (R01547, EC 2.7.4.3). Catalysed by adenylate kinase: A0O21_10180.
- dAMP <=> Deoxyadenosine. dAMP + H2O <=> Deoxyadenosine + Orthophosphate (R02088, EC 3.1.3.5). Catalysed by 2',3'-cyclic-nucleotide 2'-phosphodiesterase / 3'-nucleotidase / 5'-nucleotidase: A0O21_05090.
- Deoxyadenosine <=> Deoxyinosine. Deoxyadenosine + H2O <=> Deoxyinosine + Ammonia (R02556, EC 3.5.4.4). Catalysed by adenosine deaminase: A0O21_03045.
- Deoxyadenosine <=> Adenine. Deoxyadenosine + Orthophosphate <=> Adenine + 2-Deoxy-D-ribose 1-phosphate (R02557, EC 2.4.2.1). Catalysed by purine-nucleoside phosphorylase: A0O21_05240; purine-nucleoside phosphorylase: A0O21_05235.
- ATP <=> dATP. ATP + Formate <=> dATP + CO2 + H2O (R11634, EC 1.1.98.6). Catalysed by ribonucleoside-triphosphate reductase (formate): A0O21_09255.
- L-Methionine <=> L-Methionine S-oxide. L-Methionine + Thioredoxin disulfide + H2O <=> L-Methionine S-oxide + Thioredoxin (R02025, EC 1.8.4.14). Catalysed by L-methionine (R)-S-oxide reductase: A0O21_06180.
- 1-(5'-Phosphoribosyl)-5-amino-4-imidazolecarboxamide <=> 5-Amino-4-imidazolecarboxyamide. 1-(5'-Phosphoribosyl)-5-amino-4-imidazolecarboxamide + Diphosphate <=> 5-Amino-4-imidazolecarboxyamide + 5-Phospho-alpha-D-ribose 1-diphosphate (R04378, EC 2.4.2.7). Catalysed by adenine phosphoribosyltransferase: A0O21_05905.
- Hypoxanthine <=> Deoxyinosine. Deoxyinosine + Orthophosphate <=> Hypoxanthine + 2-Deoxy-D-ribose 1-phosphate (R02748, EC 2.4.2.1). Catalysed by purine-nucleoside phosphorylase: A0O21_05240; purine-nucleoside phosphorylase: A0O21_05235.
- IMP <=> Hypoxanthine. IMP + Diphosphate <=> Hypoxanthine + 5-Phospho-alpha-D-ribose 1-diphosphate (R01132, EC 2.4.2.8). Catalysed by hypoxanthine phosphoribosyltransferase: A0O21_09720.
- Dimethylallyl diphosphate <=> tRNA containing 6-isopentenyladenosine. Dimethylallyl diphosphate + tRNA adenine <=> Diphosphate + tRNA containing 6-isopentenyladenosine (R01122, EC 2.5.1.75). Catalysed by tRNA dimethylallyltransferase: A0O21_05935.
- 3-Methyl-2-oxobutanoic acid <=> L-Valine. L-Valine + Pyruvate <=> 3-Methyl-2-oxobutanoic acid + L-Alanine (R01215, EC 2.6.1.66). Catalysed by alanine-synthesizing transaminase: A0O21_00955.
- 2-Oxobutanoate <=> Propanoyl-CoA. 2-Oxobutanoate + CoA <=> Propanoyl-CoA + Formate (R06987, EC 2.3.1.54). Catalysed by formate C-acetyltransferase: A0O21_00575.
- alpha-D-Glucose <=> D-Fructose (R00878, EC 5.3.1.5). Catalysed by xylose isomerase: A0O21_10410.
- D-Fructose <=> D-Fructose 6-phosphate. ATP + D-Fructose <=> ADP + D-Fructose 6-phosphate (R00760, EC 2.7.1.4). Catalysed by fructokinase: A0O21_00860.
- D-Fructose 1-phosphate <=> Glycerone phosphate. D-Fructose 1-phosphate <=> Glycerone phosphate + D-Glyceraldehyde (R02568, EC 4.1.2.13). Catalysed by fructose-bisphosphate aldolase, class II: A0O21_07810.
- D-Fructose 1-phosphate <=> D-Fructose 1,6-bisphosphate. ATP + D-Fructose 1-phosphate <=> ADP + D-Fructose 1,6-bisphosphate (R13203, EC 2.7.1.56). Catalysed by 1-phosphofructokinase: A0O21_02060.
- D-Mannose <=> D-Mannose 6-phosphate. Protein N(pi)-phospho-L-histidine + D-Mannose <=> Protein histidine + D-Mannose 6-phosphate (R02630, EC 2.7.1.191). Catalysed by mannose PTS system EIIA component: A0O21_07010; mannose PTS system EIIAB component: A0O21_07400; mannose PTS system EIIC component: A0O21_07405; mannose PTS system EIID component: A0O21_07410.
- D-Fructose <=> D-Fructose 1-phosphate. Protein N(pi)-phospho-L-histidine + D-Fructose <=> Protein histidine + D-Fructose 1-phosphate (R03232, EC 2.7.1.202). Catalysed by fructose PTS system EIIB component: A0O21_01415; fructose PTS system EIIBC or EIIC component: A0O21_00555, A0O21_01420, A0O21_02065.
- alpha-D-Glucose <=> beta-D-Glucose (R01602, EC 5.1.3.3). Catalysed by aldose 1-epimerase: A0O21_08715.
- beta-D-Glucose <=> beta-D-Glucose 6-phosphate. ATP + beta-D-Glucose <=> ADP + beta-D-Glucose 6-phosphate (R01600, EC 2.7.1.2). Catalysed by glucokinase: A0O21_06770.
- alpha-D-Glucose 6-phosphate <=> alpha-D-Glucose. Protein N(pi)-phospho-L-histidine + D-Glucose <=> Protein histidine + alpha-D-Glucose 6-phosphate (R02738, EC 2.7.1.199). Catalysed by maltose/glucose PTS system EIICB component: A0O21_02195.
- CMP <=> Cytidine. CMP + H2O <=> Cytidine + Orthophosphate (R00511, EC 3.1.3.5). Catalysed by 2',3'-cyclic-nucleotide 2'-phosphodiesterase / 3'-nucleotidase / 5'-nucleotidase: A0O21_05090.
- Cytidine <=> Uridine. Cytidine + H2O <=> Uridine + Ammonia (R01878, EC 3.5.4.5). Catalysed by cytidine deaminase: A0O21_04720.
- Cytidine <=> Cytosine. Cytidine + Orthophosphate <=> Cytosine + alpha-D-Ribose 1-phosphate (R02296, EC 2.4.2.2). Catalysed by pyrimidine-nucleoside phosphorylase: deoA.
- CMP <=> Cytidine. ATP + Cytidine <=> ADP + CMP (R00513, EC 2.7.1.48). Catalysed by uridine kinase: A0O21_06230.
- CMP <=> Cytidine. UTP + Cytidine <=> UDP + CMP (R00516). Catalysed by uridine kinase: A0O21_06230.
- CMP <=> Cytidine. GTP + Cytidine <=> GDP + CMP (R00517, EC 2.7.1.48). Catalysed by uridine kinase: A0O21_06230.
- CMP <=> Cytidine. dATP + Cytidine <=> dADP + CMP (R01548). Catalysed by uridine kinase: A0O21_06230.
- CMP <=> Cytidine. dGTP + Cytidine <=> dGDP + CMP (R02091). Catalysed by uridine kinase: A0O21_06230.
- CMP <=> Cytidine. dCTP + Cytidine <=> dCDP + CMP (R02371). Catalysed by uridine kinase: A0O21_06230.
- CMP <=> Cytidine. dUTP + Cytidine <=> dUDP + CMP (R02372). Catalysed by uridine kinase: A0O21_06230.
- CDP <=> CMP. ATP + CMP <=> ADP + CDP (R00512, EC 2.7.4.25). Catalysed by CMP/dCMP kinase: A0O21_03525.
- dUDP <=> dUMP. ATP + dUMP <=> ADP + dUDP (R02098, EC 2.7.4.9). Catalysed by dTMP kinase: A0O21_01800.
- dUMP <=> dCMP. dCMP + H2O <=> dUMP + Ammonia (R01663, EC 3.5.4.12). Catalysed by dCMP deaminase: A0O21_00820.
- dUTP <=> UTP. UTP + Formate <=> dUTP + CO2 + H2O (R11635, EC 1.1.98.6). Catalysed by ribonucleoside-triphosphate reductase (formate): A0O21_09255.
- CTP <=> dCTP. CTP + Formate <=> dCTP + CO2 + H2O (R11636, EC 1.1.98.6). Catalysed by ribonucleoside-triphosphate reductase (formate): A0O21_09255.
- Glutaconyl-1-CoA <=> Crotonoyl-CoA. Glutaconyl-1-CoA <=> Crotonoyl-CoA + CO2 (R03028, EC 1.3.8.6, 7.2.4.5). Catalysed by carboxybiotin decarboxylase: A0O21_06300.
- L-Serine <=> D-Serine (R00589, EC 5.1.1.10). Catalysed by amino-acid racemase: A0O21_10005.
- L-Serine <=> 5,10-Methylenetetrahydromethanopterin. L-Serine + 5,6,7,8-Tetrahydromethanopterin <=> 5,10-Methylenetetrahydromethanopterin + Glycine + H2O (R09099, EC 2.1.2.1). Catalysed by glycine hydroxymethyltransferase: glyA.
- Chitobiose <=> N-Acetyl-D-glucosamine. Chitobiose + H2O <=> 2 N-Acetyl-D-glucosamine (R00022, EC 3.2.1.52). Catalysed by beta-N-acetylhexosaminidase: A0O21_08795.
- Hydroxyproline <=> L-1-Pyrroline-3-hydroxy-5-carboxylate. Hydroxyproline + NAD+ <=> L-1-Pyrroline-3-hydroxy-5-carboxylate + NADH + H+ (R03291, EC 1.5.1.2). Catalysed by pyrroline-5-carboxylate reductase: A0O21_10390.
- Hydroxyproline <=> L-1-Pyrroline-3-hydroxy-5-carboxylate. Hydroxyproline + NADP+ <=> L-1-Pyrroline-3-hydroxy-5-carboxylate + NADPH + H+ (R03293, EC 1.5.1.2). Catalysed by pyrroline-5-carboxylate reductase: A0O21_10390.
- alpha-D-Ribose 1-phosphate <=> D-Ribose 5-phosphate (R01057, EC 5.4.2.2, 5.4.2.7). Catalysed by phosphoglucomutase: A0O21_04420; phosphopentomutase: A0O21_05245.
- UMP <=> Uridine. UMP + H2O <=> Uridine + Orthophosphate (R00963, EC 3.1.3.5). Catalysed by 2',3'-cyclic-nucleotide 2'-phosphodiesterase / 3'-nucleotidase / 5'-nucleotidase: A0O21_05090.
- UMP <=> Uracil. UMP + Diphosphate <=> Uracil + 5-Phospho-alpha-D-ribose 1-diphosphate (R00966, EC 2.4.2.9). Catalysed by uracil phosphoribosyltransferase: A0O21_01715; pyrimidine operon attenuation protein / uracil phosphoribosyltransferase: A0O21_01980.
- UMP <=> Uridine. UTP + Uridine <=> UDP + UMP (R00967). Catalysed by uridine kinase: A0O21_06230.
- UMP <=> Uridine. GTP + Uridine <=> GDP + UMP (R00968, EC 2.7.1.48). Catalysed by uridine kinase: A0O21_06230.
- UMP <=> Uridine. ITP + Uridine <=> IDP + UMP (R00970). Catalysed by uridine kinase: A0O21_06230.
- UMP <=> Uridine. dGTP + Uridine <=> dGDP + UMP (R01880). Catalysed by uridine kinase: A0O21_06230.
- UMP <=> Uridine. dTTP + Uridine <=> dTDP + UMP (R02097). Catalysed by uridine kinase: A0O21_06230.
- UMP <=> Uridine. dCTP + Uridine <=> dCDP + UMP (R02327). Catalysed by uridine kinase: A0O21_06230.
- UMP <=> Uridine. dUTP + Uridine <=> dUDP + UMP (R02332). Catalysed by uridine kinase: A0O21_06230.
- Riboflavin <=> FMN. FMN + H2O <=> Riboflavin + Orthophosphate (R00548, EC 3.1.3.102). Catalysed by FMN hydrolase / 5-amino-6-(5-phospho-D-ribitylamino)uracil phosphatase: A0O21_04235.
- Thiamin diphosphate <=> Thiamin monophosphate. Thiamin diphosphate + H2O <=> Thiamin monophosphate + Orthophosphate (R00615, EC 3.6.1.-). Catalysed by ribosome biogenesis GTPase / thiamine phosphate phosphatase: A0O21_08645.
- Thiamin diphosphate <=> Thiamin triphosphate. Thiamin diphosphate + ADP <=> Thiamin triphosphate + AMP (R11319, EC 2.7.4.3). Catalysed by adenylate kinase: A0O21_10180.
- Inositol 1-phosphate <=> myo-Inositol. Inositol 1-phosphate + H2O <=> myo-Inositol + Orthophosphate (R01185, EC 3.1.3.25). Catalysed by myo-inositol-1(or 4)-monophosphatase: A0O21_04800.
- Menaquinone <=> Menaquinol. Menaquinone + H+ + NADH <=> Menaquinol + NAD+ (R02964, EC 1.6.5.2). Catalysed by NAD(P)H dehydrogenase (quinone): A0O21_05640; NAD(P)H dehydrogenase (quinone): A0O21_01060, A0O21_04140, A0O21_05320, A0O21_05325.
- L-Homocysteine <=> L-Methionine. S-Methyl-L-methionine + L-Homocysteine <=> 2 L-Methionine (R11063, EC 2.1.1.10). Catalysed by homocysteine S-methyltransferase: mmuM (A0O21_03850).
- UDP-N-acetylmuramoyl-L-alanyl-gamma-D-glutamyl-meso-2,6-diaminopimelate <=> UDP-N-acetylmuramoyl-L-alanyl-D-glutamyl-6-carboxy-L-lysyl-D-alanyl-D-alanine. ATP + UDP-N-acetylmuramoyl-L-alanyl-gamma-D-glutamyl-meso-2,6-diaminopimelate + D-Alanyl-D-alanine <=> ADP + Orthophosphate + UDP-N-acetylmuramoyl-L-alanyl-D-glutamyl-6-carboxy-L-lysyl-D-alanyl-D-alanine (R04617, EC 6.3.2.10). Catalysed by UDP-N-acetylmuramoyl-tripeptide--D-alanyl-D-alanine ligase: A0O21_06550.
- UDP-N-acetylmuramoyl-L-alanyl-D-glutamyl-6-carboxy-L-lysyl-D-alanyl-D-alanine <=> Undecaprenyl-diphospho-N-acetylmuramoyl-L-alanyl-D-glutamyl-meso-2,6-diaminopimeloyl-D-alanyl-D-alanine. UDP-N-acetylmuramoyl-L-alanyl-D-glutamyl-6-carboxy-L-lysyl-D-alanyl-D-alanine + di-trans,poly-cis-Undecaprenyl phosphate <=> UMP + Undecaprenyl-diphospho-N-acetylmuramoyl-L-alanyl-D-glutamyl-meso-2,6-diaminopimeloyl-D-alanyl-D-alanine (R05630, EC 2.7.8.13). Catalysed by phospho-N-acetylmuramoyl-pentapeptide-transferase: A0O21_01540.
- Undecaprenyl-diphospho-N-acetylmuramoyl-L-alanyl-D-glutamyl-meso-2,6-diaminopimeloyl-D-alanyl-D-alanine <=> Undecaprenyl-diphospho-N-acetylmuramoyl-(N-acetylglucosamine)-L-alanyl-D-glutamyl-meso-2,6-diaminopimeloyl-D-alanyl-D-alanine. Undecaprenyl-diphospho-N-acetylmuramoyl-L-alanyl-D-glutamyl-meso-2,6-diaminopimeloyl-D-alanyl-D-alanine + UDP-N-acetyl-alpha-D-glucosamine <=> Undecaprenyl-diphospho-N-acetylmuramoyl-(N-acetylglucosamine)-L-alanyl-D-glutamyl-meso-2,6-diaminopimeloyl-D-alanyl-D-alanine + UDP (R05032, EC 2.4.1.227). Catalysed by UDP-N-acetylglucosamine--N-acetylmuramyl-(pentapeptide) pyrophosphoryl-undecaprenol N-acetylglucosamine transferase: A0O21_06745.
- Sucrose <=> D-Glucose + D-Fructose. Sucrose + H2O <=> D-Fructose + D-Glucose (R00801, EC 3.2.1.26). Catalysed by beta-fructofuranosidase: A0O21_00840, A0O21_00850.
- Sucrose <=> D-Fructose. Sucrose + Dextran <=> D-Fructose + Dextran (R02120, EC 2.4.1.5). Catalysed by dextransucrase: A0O21_04825.
- alpha,alpha'-Trehalose 6-phosphate <=> D-Glucose. H2O + alpha,alpha'-Trehalose 6-phosphate <=> D-Glucose + D-Glucose 6-phosphate (R00837, EC 3.2.1.122, 3.2.1.93). Catalysed by trehalose-6-phosphate hydrolase: A0O21_08935; maltose-6'-phosphate glucosidase: A0O21_10490.
- O-Succinyl-L-homoserine <=> 2-Oxobutanoate. O-Succinyl-L-homoserine + H2O <=> 2-Oxobutanoate + Succinate + Ammonia (R00999, EC 2.5.1.48). Catalysed by cystathionine gamma-synthase: A0O21_01695.
- O-Succinyl-L-homoserine <=> L-Homocysteine. O-Succinyl-L-homoserine + Hydrogen sulfide <=> L-Homocysteine + Succinate (R01288, EC 2.5.1.48). Catalysed by cystathionine gamma-synthase: A0O21_01695.
- Nicotinate D-ribonucleotide <=> Nicotinate. Nicotinate D-ribonucleotide + Diphosphate + ADP + Orthophosphate <=> Nicotinate + 5-Phospho-alpha-D-ribose 1-diphosphate + ATP + H2O + H+ (R01724, EC 6.3.4.21). Catalysed by nicotinate phosphoribosyltransferase: A0O21_07300.
- Nicotinate D-ribonucleotide <=> Nicotinate D-ribonucleoside. Nicotinate D-ribonucleotide + H2O <=> Nicotinate D-ribonucleoside + Orthophosphate (R03346, EC 3.1.3.5). Catalysed by 2',3'-cyclic-nucleotide 2'-phosphodiesterase / 3'-nucleotidase / 5'-nucleotidase: A0O21_05090.
- Nicotinate D-ribonucleoside <=> Nicotinate. Nicotinate D-ribonucleoside + Orthophosphate <=> Nicotinate + alpha-D-Ribose 1-phosphate + H+ (R02295, EC 2.4.2.1). Catalysed by purine-nucleoside phosphorylase: A0O21_05240; purine-nucleoside phosphorylase: A0O21_05235.
- NAD+ <=> NADP+. ATP + NAD+ <=> ADP + NADP+ (R00104, EC 2.7.1.23). Catalysed by NAD+ kinase: A0O21_04305.
- dGDP <=> dGTP. dGTP + Pyruvate <=> dGDP + Phosphoenolpyruvate (R01858, EC 2.7.1.40). Catalysed by pyruvate kinase: A0O21_04995.
- dGDP <=> dGMP. ATP + dGMP <=> ADP + dGDP (R02090, EC 2.7.4.8). Catalysed by guanylate kinase: A0O21_07235.
- dCDP <=> dCMP. ATP + dCMP <=> ADP + dCDP (R01665, EC 2.7.4.25). Catalysed by CMP/dCMP kinase: A0O21_03525.
- L-Alanine <=> Pyruvate. L-Alanine + NAD+ + H2O <=> Pyruvate + Ammonia + NADH + H+ (R00396, EC 1.4.1.1). Catalysed by alanine dehydrogenase: A0O21_05965.
- L-Alanine <=> D-Alanine (R00401, EC 5.1.1.1). Catalysed by alanine racemase: A0O21_00925.
- L-Arginine <=> D-Arginine (R00567, EC 5.1.1.10). Catalysed by amino-acid racemase: A0O21_10005.
- Indole <=> L-Tryptophan. L-Serine + Indole <=> L-Tryptophan + H2O (R00674, EC 4.2.1.20). Catalysed by tryptophan synthase alpha chain: A0O21_06795; tryptophan synthase beta chain: A0O21_06800.
- Pyridoxamine phosphate <=> Pyridoxamine. ATP + Pyridoxamine <=> ADP + Pyridoxamine phosphate (R02493, EC 2.7.1.35). Catalysed by pyridoxine kinase: A0O21_07875.
- O-Phospho-L-serine <=> L-Cysteine. O-Phospho-L-serine + Hydrogen sulfide <=> L-Cysteine + Orthophosphate (R07274, EC 2.5.1.47). Catalysed by cysteine synthase: A0O21_02345, A0O21_07170.
